One subsystem of Path2Models BMID000000141412, a genome-scale metabolic model of Staphylococcus aureus (strain JH9): 21 reactions and 12 genes.
The model assigns no subsystems; reactions are grouped by the KEGG pathway of their KEGG reaction, so a group may be only a fragment of its pathway. Arrows are two-way because the pipeline did not curate directions.

1. 5,10-Methylenetetrahydrofolate:dUMP C-methyltransferase, EC 2.1.1.45
   (6R)-5,10-methylenetetrahydrofolate + dUMP ⇌ dTMP + dihydrofolate(2-)  (intracellular)
   Genes: SaurJH9_1487

2. 5,6,7,8-tetrahydrofolate:NAD+ oxidoreductase, EC 1.5.1.3
   H(+) + NADH(2-) + dihydrofolate(2-) ⇌ (6S)-5,6,7,8-tetrahydrofolate + NAD(+)  (intracellular)
   Genes: SaurJH9_1486

3. dihydrofolate:NAD+ oxidoreductase, EC 1.5.1.3
   H(+) + NADH(2-) + folate ⇌ dihydrofolate(2-) + NAD(+)  (intracellular)
   Genes: SaurJH9_1486

4. 5,6,7,8-tetrahydrofolate:NADP+ oxidoreductase, EC 1.5.1.3
   H(+) + dihydrofolate(2-) + NADPH ⇌ NADP(+) + (6S)-5,6,7,8-tetrahydrofolate  (intracellular)
   Genes: SaurJH9_1486

5. dihydrofolate:NADP+ oxidoreductase, EC 1.5.1.3
   H(+) + NADPH + folate ⇌ dihydrofolate(2-) + NADP(+)  (intracellular)
   Genes: SaurJH9_1486

6. 5,10-methylenetetrahydrofolate:NADP+ oxidoreductase, EC 1.5.1.5
   (6R)-5,10-methylenetetrahydrofolate + NADP(+) ⇌ (6R)-5,10-methenyltetrahydrofolate + NADPH  (intracellular)
   Genes: SaurJH9_1123

7. R04326, EC 2.1.2.2
   H2O + N(1)-(5-phospho-D-ribosyl)glycinamide(1-) + (6R)-5,10-methenyltetrahydrofolate ⇌ 2 H(+) + N(2)-formyl-N(1)-(5-phospho-D-ribosyl)glycinamide(2-) + (6S)-5,6,7,8-tetrahydrofolate  (intracellular)
   Genes: SaurJH9_1132

8. 10-Formyltetrahydrofolate:5'-phosphoribosylglycinamide formyltransferase, EC 2.1.2.2
   H(+) + N(2)-formyl-N(1)-(5-phospho-D-ribosyl)glycinamide(2-) + (6S)-5,6,7,8-tetrahydrofolate ⇌ 10-formyltetrahydrofolate(2-) + N(1)-(5-phospho-D-ribosyl)glycinamide(1-)  (intracellular)
   Genes: SaurJH9_1132 or SaurJH9_1133 or SaurJH9_1787

9. 10-Formyltetrahydrofolate:5'-phosphoribosyl-5-amino-4-imidazolecarboxamide formyltransferase, EC 2.1.2.3
   10-formyltetrahydrofolate(2-) + 5-amino-1-(5-phospho-D-ribosyl)imidazole-4-carboxamide(2-) ⇌ 5-formamido-1-(5-phospho-D-ribosyl)imidazole-4-carboxamide(2-) + (6S)-5,6,7,8-tetrahydrofolate  (intracellular)
   Genes: SaurJH9_1133 or SaurJH9_1132 or SaurJH9_1787

10. 5,10-Methylenetetrahydrofolate:glycine hydroxymethyltransferase, EC 2.1.2.1
   (6R)-5,10-methylenetetrahydrofolate + H2O + glycine ⇌ L-serine + (6S)-5,6,7,8-tetrahydrofolate  (intracellular)
   Genes: SaurJH9_2149 or SaurJH9_1595

11. S-aminomethyldihydrolipoylprotein:(6S)-tetrahydrofolate aminomethyltransferase (ammonia-forming), EC 2.1.2.10
   NH4(+) + dihydrolipoylprotein + (6R)-5,10-methylenetetrahydrofolate ⇌ (6S)-5,6,7,8-tetrahydrofolate + S(8)-aminomethyldihydrolipoylprotein  (intracellular)
   Genes: SaurJH9_1595 or SaurJH9_2149

12. 10-Formyltetrahydrofolate:L-methionyl-tRNA N-formyltransferase, EC 2.1.2.9
   (6S)-5,6,7,8-tetrahydrofolate + N-formylmethionyl-tRNA(fMet) ⇌ 10-formyltetrahydrofolate(2-) + Met-tRNA(Met)  (intracellular)
   Genes: SaurJH9_1275

13. 5,10-Methenyltetrahydrofolate 5-hydrolase (decyclizing), EC 3.5.4.9, 6.3.4.3
   H2O + (6R)-5,10-methenyltetrahydrofolate ⇌ H(+) + 10-formyltetrahydrofolate(2-)  (intracellular)
   Genes: SaurJH9_1123

14. Formate:tetrahydrofolate ligase (ADP-forming), EC 3.5.4.9, 6.3.4.3
   ATP + formate + (6S)-5,6,7,8-tetrahydrofolate ⇌ 10-formyltetrahydrofolate(2-) + ADP + phosphate  (intracellular)
   Genes: SaurJH9_1787 or SaurJH9_1132 or SaurJH9_1133

15. 5,6,7,8-tetrahydrofolate:NAD+ oxidoreductase, EC 1.5.1.3
   2 H(+) + 2 NADH(2-) + folate ⇌ (6S)-5,6,7,8-tetrahydrofolate + 2 NAD(+)  (intracellular)
   Genes: SaurJH9_1486

16. 5,10-methylenetetrahydrofolate:NAD+ oxidoreductase, EC 1.5.1.15, 1.5.1.5
   (6R)-5,10-methylenetetrahydrofolate + NAD(+) ⇌ NADH(2-) + (6R)-5,10-methenyltetrahydrofolate  (intracellular)
   Genes: SaurJH9_1123

17. S-Aminomethyldihydrolipoylprotein:(6S)-tetrahydrofolate aminomethyltransferase (ammonia-forming), EC 2.1.2.10
   H2O + (6R)-5,10-methenyltetrahydrofolate ⇌ H(+) + 5-Formyltetrahydrofolate  (intracellular)
   Genes: SaurJH9_1595

18. 5,6,7,8-tetrahydrofolate:NADP+ oxidoreductase, EC 1.5.1.3
   2 H(+) + 2 NADPH + folate ⇌ 2 NADP(+) + (6S)-5,6,7,8-tetrahydrofolate  (intracellular)
   Genes: SaurJH9_1486

19. 5-Formiminotetrahydrofolate:L-glutamate N-formiminotransferase, EC 2.1.2.5, 4.3.1.4
   L-glutamate + 5-formimidoyltetrahydrofolate(2-) ⇌ N-formimidoyl-L-glutamate(1-) + (6S)-5,6,7,8-tetrahydrofolate  (intracellular)
   Genes: SaurJH9_2359

20. 5-Methyltetrahydrofolate:L-homocysteine S-methyltransferase, EC 2.1.1.13, 2.1.1.14
   L-methionine zwitterion + (6S)-5,6,7,8-tetrahydrofolate ⇌ homocysteine zwitterion + 5-methyltetrahydrofolate(2-)  (intracellular)
   Genes: SaurJH9_0404 or SaurJH9_0405

21. 5,10-Methylenetetrahydrofolate:D-alanine 2-hydroxymethyltransferase, EC 2.1.2.7
   D-alanine zwitterion + (6R)-5,10-methylenetetrahydrofolate + H2O ⇌ 2-methylserine zwitterion + (6S)-5,6,7,8-tetrahydrofolate  (intracellular)
   Genes: SaurJH9_1595 or SaurJH9_2149

Genes: SaurJH9_1132, SaurJH9_1133, SaurJH9_1787, SaurJH9_1487, SaurJH9_2149, SaurJH9_1595, SaurJH9_1486, SaurJH9_1123, SaurJH9_1275, SaurJH9_2359, SaurJH9_0404, SaurJH9_0405

Subsystem: One carbon pool by folate